Fructose and mannose metabolism in Lactobacillus iners SPIN 1401G
Subsystem of AGORA2 Lactobacillus iners SPIN 1401G, a genome-scale metabolic model of Lactobacillus iners SPIN 1401G, version 2.01. It holds 14 reactions and 18 genes.
Reactions are grouped by the subsystem they have in other AGORA2 strains.

1. ATP:D-allose 6-phosphotransferase
   D-Allose + ATP <-> ADP + D-Allose 6-phosphate + H+  (cytoplasm)
   Genes: G6Z82_RS00675

2. ATP:erythritol 4-phosphotransferase
   ATP + Erythritol <-> ADP + D-Erythritol 4-phosphate  (cytoplasm)
   Genes: HMPREF9210_RS04565 or WP_006729375.1

3. Fucokinase, EC 2.7.1.52
   ATP + L-fucose -> ADP + L-Fucose 1-phosphate + H+  (cytoplasm)
   Genes: WP_006729850.1 or HMPREF9210_RS04195 or HMPREF9210_RS02070

4. Mannose-6-Phosphate Isomerase, EC 5.3.1.8
   D-Mannose 6-phosphate <-> D-Fructose 6-phosphate  (cytoplasm)
   Genes: G6Z82_RS04420 or HMPREF9210_RS05505

5. ADP:D-fructose-6-phosphate 1-phosphotransferase
   ADP + D-Fructose 6-phosphate <-> AMP + D-Fructose 1,6-bisphosphate + H+  (cytoplasm)
   Genes: WP_006730144.1 or HMPREF9210_RS05100

6. ITP:D-fructose-6-phosphate 1-phosphotransferase
   D-Fructose 6-phosphate + ITP(3-) <-> D-Fructose 1,6-bisphosphate + H+ + IDP(3-)  (cytoplasm)
   Genes: HMPREF9210_RS00685 or HMPREF9210_RS00680

7. D-Fructose-6-phosphate D-erythrose-4-phosphate-lyase, EC 4.1.2.22
   D-Fructose 6-phosphate + phosphate -> Acetyl phosphate + D-Erythrose 4-phosphate + H2O  (cytoplasm)
   Genes: HMPREF9210_RS05080

8. UTP:D-Fructose-6-Phosphate 1-Phosphotransferase
   D-Fructose 6-phosphate + UTP -> D-Fructose 1,6-bisphosphate + H+ + UDP  (cytoplasm)
   Genes: HMPREF9210_RS00685 or HMPREF9210_RS00680

9. Rhamnulose-1-phosphate aldolase, EC 4.1.2.19
   L-Rhamnulose 1-phosphate <-> Dihydroxyacetone phosphate + (S)-lactaldehyde  (cytoplasm)
   Genes: HMPREF9210_RS05080

10. D-Fructose 1-Phosphate D-Glyceraldehyde-3-Phosphate-Lyase, EC 4.1.2.13
   D-Fructose 1-phosphate <-> Dihydroxyacetone phosphate + D-Glyceraldehyde  (cytoplasm)
   Genes: HMPREF9210_RS00465

11. Triokinase, EC 2.7.1.28
   ATP + D-Glyceraldehyde -> ADP + Glyceraldehyde 3-phosphate + H+  (cytoplasm)
   Genes: HMPREF9210_RS02585

12. xylose isomerase, EC 5.3.1.5
   D-glucose <-> D-Fructose  (cytoplasm)
   Genes: WP_006738343.1 or HMPREF9210_RS05485

13. Ketohexokinase, EC 2.7.1.3
   ATP + D-Fructose -> ADP + D-Fructose 1-phosphate + H+  (cytoplasm)
   Genes: HMPREF9210_RS04310

14. UTP:D-Tagatose 6-phosphate 1-phosphotransferase
   D-Tagatose 6-phosphate + UTP <-> H+ + D-Tagatose 1,6-biphosphate + UDP  (cytoplasm)
   Genes: HMPREF9210_RS00685 or HMPREF9210_RS00680